Path2Models BMID000000140676: Arginine and proline metabolism
Organism: Pyrolobus fumarii (strain DSM 11204 / 1A)
32 reactions and 38 genes.
The model assigns no subsystems; reactions are grouped by the KEGG pathway of their KEGG reaction, so a group may be only a fragment of its pathway. Arrows are two-way because the pipeline did not curate directions.

1. L-Glutamate:ammonia ligase (ADP-forming) (MNXR32767_i), EC 6.3.1.2
   H(+) + L-glutamine zwitterion + ADP + phosphate <-> NH4(+) + ATP + L-glutamate  (intracellular)
   Genes: glnA or MetaCyc_GHUY_1590_MONOMER

2. N2-Acetyl-L-ornithine:2-oxoglutarate aminotransferase (MNXR30610_i), EC 2.6.1.11
   2-oxoglutarate + N(2)-acetyl-L-ornithine zwitterion <-> 2-acetamido-5-oxopentanoate + L-glutamate  (intracellular)
   Genes: PYRFU_RS08855

3. N-acetyl-L-glutamate-5-semialdehyde:NADP+ 5-oxidoreductase (phosphrylating) (MNXR571_i), EC 1.2.1.38
   H(+) + N-acetyl-L-gamma-glutamyl phosphate(3-) + NADPH <-> 2-acetamido-5-oxopentanoate + NADP(+) + phosphate  (intracellular)
   Genes: argC or MetaCyc_GHUY_787_MONOMER

4. L-Proline:NADP+ 5-oxidoreductase (MNXR55820_i), EC 1.5.1.2
   2 H(+) + (S)-1-pyrroline-5-carboxylate + NADPH <-> L-proline + NADP(+)  (intracellular)
   Genes: PYRFU_RS05000 or MetaCyc_GHUY_1041_MONOMER

5. trans-4-Hydroxy-L-proline:NADP+ 5-oxidoreductase (MNXR3012_i), EC 1.5.1.12, 1.5.1.2
   H(+) + H(+) + NADPH + 1-pyrroline-3-hydroxy-5-carboxylate <-> NADP(+) + trans-4-hydroxy-L-proline zwitterion  (intracellular)
   Genes: PYRFU_RS05000

6. trans-4-Hydroxy-L-proline:NAD+ 5-oxidoreductase (MNXR3011_i), EC 1.5.1.12, 1.5.1.2
   H(+) + H(+) + NADH(2-) + 1-pyrroline-3-hydroxy-5-carboxylate <-> NAD(+) + trans-4-hydroxy-L-proline zwitterion  (intracellular)
   Genes: PYRFU_RS05000

7. trans-4-Hydroxy-L-proline:(acceptor) oxidoreductase (MNXR59472_i), EC 1.5.-.-, 1.5.1.12, 1.5.99.8
   H(+) + FADH2 + 1-pyrroline-3-hydroxy-5-carboxylate <-> trans-4-hydroxy-L-proline zwitterion + FAD  (intracellular)
   Genes: PYRFU_RS05000

8. L-Proline:NAD+ 5-oxidoreductase (MNXR4062_i), EC 1.5.1.2, 1.5.99.8
   H(+) + H(+) + NADH(2-) + (S)-1-pyrroline-5-carboxylate <-> L-proline + NAD(+)  (intracellular)
   Genes: PYRFU_RS05000

9. L-glutamate:NAD+ oxidoreductase (deaminating) (MNXR32818_i), EC 1.4.1.2, 1.4.1.3, 1.4.1.4
   H2O + NAD(+) + L-glutamate <-> H(+) + NADH(2-) + NH4(+) + 2-oxoglutarate  (intracellular)
   Genes: PYRFU_RS00395 or PYRFU_RS02975

10. L-erythro-4-hydroxyglutamate:2-oxoglutarate aminotransferase (MNXR59766_i), EC 2.6.1.1, 2.6.1.23
   2-oxoglutarate + 4-hydroxy-L-glutamate(1-) <-> L-glutamate + D-4-hydroxy-2-oxoglutarate  (intracellular)
   Genes: PYRFU_RS02975

11. D-Aspartate:2-oxoglutarate aminotransferase (MNXR59767_i), EC 2.6.1.21
   4-hydroxy-L-glutamate(1-) + oxaloacetate <-> D-4-hydroxy-2-oxoglutarate + D-aspartate(1-)  (intracellular)
   Genes: PYRFU_RS02975

12. L-Glutamine amidohydrolase (MNXR32746_i), EC 1.4.1.13, 1.4.7.1, 3.5.1.2, 3.5.1.38, 4.3.3.6, 6.3.5.4, 6.3.5.5
   H2O + L-glutamine zwitterion <-> NH4(+) + L-glutamate  (intracellular)
   Genes: glnA or MetaCyc_GHUY_651_MONOMER or MetaCyc_GHUY_783_MONOMER or MetaCyc_GHUY_784_MONOMER or MetaCyc_GHUY_1487_MONOMER

13. L-Glutamate:NADP+ oxidoreductase (deaminating) (MNXR33333_i), EC 1.4.1.13, 1.4.1.2, 1.4.1.3, 1.4.1.4
   H2O + NADP(+) + L-glutamate <-> H(+) + NH4(+) + 2-oxoglutarate + NADPH  (intracellular)
   Genes: PYRFU_RS00395 or PYRFU_RS02975

14. L-ornithine ammonia-lyase (cyclizing; L-proline-forming) (MNXR3985_i), EC 4.3.1.12
   L-ornithinium(1+) <-> L-proline + NH4(+)  (intracellular)
   Genes: ala or MetaCyc_GHUY_870_MONOMER

15. Carbon-dioxide:ammonia ligase (ADP-forming,carbamate-phosphorylating) (MNXR6370_i), EC 6.3.4.16
   3 H(+) + carbamoyl phosphate(2-) + 2 ADP + phosphate <-> CO(2) + NH4(+) + H2O + 2 ATP  (intracellular)
   Genes: MetaCyc_GHUY_783_MONOMER or MetaCyc_GHUY_784_MONOMER

16. S-adenosyl-L-methionine carboxy-lyase [(5-deoxy-5-adenosyl)(3-aminopropyl)methylsulfonium-forming] (MNXR484_i), EC 4.1.1.50
   H(+) + S-adenosyl-L-methionine <-> CO(2) + S-adenosylmethioninaminium  (intracellular)
   Genes: speD or speD or MetaCyc_GHUY_1043_MONOMER or MetaCyc_GHUY_1412_MONOMER

17. S-adenosylmethioninamine:putrescine 3-aminopropyltransferase (MNXR4892_i), EC 2.5.1.16
   H(+) + spermidine(3+) + 5'-S-methyl-5'-thioadenosine <-> putrescine + S-adenosylmethioninaminium  (intracellular)
   Genes: speE or MetaCyc_GHUY_51_MONOMER or MetaCyc_GHUY_1465_MONOMER

18. S-adenosylmethioninamine:spermidine 3-aminopropyltransferase (MNXR4895_i), EC 2.5.1.16, 2.5.1.22
   H(+) + 5'-S-methyl-5'-thioadenosine + spermine(4+) <-> spermidine(3+) + S-adenosylmethioninaminium  (intracellular)
   Genes: speE

19. Agmatine amidinohydrolase (MNXR558_i), EC 3.5.3.11
   H2O + agmatinium(2+) <-> urea + putrescine  (intracellular)
   Genes: speB or speB or MetaCyc_GHUY_748_MONOMER or MetaCyc_GHUY_1089_MONOMER

20. ATP:carbamate phosphotransferase (MNXR1064_i), EC 2.7.2.2
   2 H(+) + carbamoyl phosphate(2-) + ADP <-> CO(2) + NH4(+) + ATP  (intracellular)

21. L-proline:(acceptor) oxidoreductase (MNXR56693_i), EC 1.5.99.8
   H(+) + AH2 + (S)-1-pyrroline-5-carboxylate <-> L-proline + an oxidized electron acceptor  (intracellular)
   Genes: PYRFU_RS05000

22. ATP:L-glutamate 5-phosphotransferase (MNXR32778_i), EC 2.7.2.11
   ATP + L-glutamate <-> L-gamma-glutamyl phosphate(2-) + ADP  (intracellular)
   Genes: MetaCyc_GHUY_950_MONOMER

23. N-(omega)-Hydroxyarginine,NADPH:oxygen oxidoreductase (nitric-oxide-forming) (MNXR55775_i), EC 1.14.13.165, 1.14.13.39
   H(+) + 2 H2O + 2 L-citrulline zwitterion + 2 nitric oxide + NADP(+) <-> 2 H(+) + 2 N(omega)-hydroxyarginine + 2 dioxygen + NADPH  (intracellular)
   Genes: MetaCyc_GHUY_337_MONOMER

24. L-Arginine,NADPH:oxygen oxidoreductase (N-(omega)-hydroxyarginine-forming) (MNXR55774_i), EC 1.14.13.165, 1.14.13.39
   H(+) + dioxygen + NADPH + L-argininium(1+) <-> H(+) + N(omega)-hydroxyarginine + H2O + NADP(+)  (intracellular)
   Genes: MetaCyc_GHUY_337_MONOMER

25. L-Arginine,NADPH:oxygen oxidoreductase (nitric-oxide-forming) (MNXR7577_i), EC 1.14.13.165, 1.14.13.39
   4 H2O + 2 L-citrulline zwitterion + 2 nitric oxide + 3 NADP(+) <-> H(+) + 4 dioxygen + 3 NADPH + 2 L-argininium(1+)  (intracellular)
   Genes: MetaCyc_GHUY_337_MONOMER

26. 2-(Nomega-L-arginino)succinate arginine-lyase (fumarate-forming) (MNXR782_i), EC 4.3.2.1
   L-argininium(1+) + fumarate(2-) <-> (N(omega)-L-arginino)succinate(1-)  (intracellular)
   Genes: PYRFU_RS03710 or MetaCyc_GHUY_782_MONOMER

27. L-Citrulline:L-aspartate ligase (AMP-forming) (MNXR783_i), EC 6.3.4.5
   H(+) + diphosphate(3-) + AMP + (N(omega)-L-arginino)succinate(1-) <-> L-citrulline zwitterion + ATP + L-aspartate(1-)  (intracellular)
   Genes: PYRFU_RS03705 or MetaCyc_GHUY_781_MONOMER

28. Carbamoyl-phosphate:L-ornithine carbamoyltransferase (MNXR3940_i), EC 2.1.3.3
   H(+) + L-citrulline zwitterion + phosphate <-> L-ornithinium(1+) + carbamoyl phosphate(2-)  (intracellular)
   Genes: argF or MetaCyc_GHUY_1569_MONOMER

29. ATP:N-acetyl-L-glutamate 5-phosphotransferase (MNXR382_i), EC 2.7.2.8
   ATP + N-acetyl-L-glutamate(2-) <-> N-acetyl-L-gamma-glutamyl phosphate(3-) + ADP  (intracellular)
   Genes: PYRFU_RS01990 or MetaCyc_GHUY_408_MONOMER

30. N-Methylimidazolidine-2,4-dione amidohydrolase (ATP-hydrolysing) (MNXR6117_i), EC 3.5.2.14
   2 H(+) + N-carbamoylsarcosinate + ADP + phosphate <-> N-methylhydantoin + 2 H2O + ATP  (intracellular)
   Genes: PYRFU_RS03755 or PYRFU_RS04375

31. Creatinine amidohydrolase (MNXR6028_i), EC 3.5.2.10
   creatinine + H2O <-> creatine zwitterion  (intracellular)
   Genes: PYRFU_RS09970 or MetaCyc_GHUY_1107_MONOMER

32. R03314 (MNXR2453_i)
   H(+) + H2O + (S)-1-pyrroline-5-carboxylate <-> L-glutamic 5-semialdehyde zwitterion  (intracellular)

Genes: PYRFU_RS03705, MetaCyc_GHUY_781_MONOMER, PYRFU_RS03710, MetaCyc_GHUY_782_MONOMER, glnA, MetaCyc_GHUY_1590_MONOMER, speE, MetaCyc_GHUY_51_MONOMER, MetaCyc_GHUY_1465_MONOMER, speD, MetaCyc_GHUY_1043_MONOMER, MetaCyc_GHUY_1412_MONOMER, argF, MetaCyc_GHUY_1569_MONOMER, PYRFU_RS01990, MetaCyc_GHUY_408_MONOMER, argC, MetaCyc_GHUY_787_MONOMER, PYRFU_RS08855, PYRFU_RS05000, MetaCyc_GHUY_1041_MONOMER, PYRFU_RS02975, PYRFU_RS03755, PYRFU_RS04375, speB, MetaCyc_GHUY_748_MONOMER, MetaCyc_GHUY_1089_MONOMER, ala, MetaCyc_GHUY_870_MONOMER, PYRFU_RS09970, MetaCyc_GHUY_1107_MONOMER, MetaCyc_GHUY_651_MONOMER, MetaCyc_GHUY_783_MONOMER, MetaCyc_GHUY_784_MONOMER, MetaCyc_GHUY_1487_MONOMER, PYRFU_RS00395, MetaCyc_GHUY_950_MONOMER, MetaCyc_GHUY_337_MONOMER